One subsystem of Model Exported from COBRA Toolbox (hongzhonglu/yeast_GEM_multi_omics_analysis), a genome-scale metabolic model of Saccharomyces cerevisiae S288C: 18 reactions and 13 genes.

1. 2-deoxy-D-arabino-heptulosonate 7-phosphate synthetase
   D-erythrose 4-phosphate + H2O + phosphoenolpyruvate -> 7-phospho-2-dehydro-3-deoxy-D-arabino-heptonic acid + phosphate  (cytoplasm)
   Genes: ARO3 [YDR035W] or ARO4 [YBR249C]

2. 3-deoxy-D-arabino-heptulosonate 7-phosphate synthetase
   D-erythrose 4-phosphate + H2O + phosphoenolpyruvate -> 7-phospho-2-dehydro-3-deoxy-D-arabino-heptonic acid + phosphate  (cytoplasm)
   Genes: ARO4 [YBR249C] or ARO3 [YDR035W]

3. 3-dehydroquinate synthase
   7-phospho-2-dehydro-3-deoxy-D-arabino-heptonic acid -> 3-dehydroquinate + phosphate  (cytoplasm)
   Genes: ARO1 [YDR127W]

4. 3-dehydroquinate dehydratase
   3-dehydroquinate -> 3-dehydroshikimate + H2O  (cytoplasm)
   Genes: ARO1 [YDR127W]

5. shikimate dehydrogenase
   3-dehydroshikimate + H+ + NADPH -> NADP(+) + shikimate  (cytoplasm)
   Genes: ARO1 [YDR127W]

6. prephenate dehydrogenase (NADP)
   NADP(+) + prephenate -> 3-(4-hydroxyphenyl)pyruvate + CO2 + NADPH  (cytoplasm)
   Genes: TYR1 [YBR166C]

7. shikimate kinase
   ATP + shikimate -> 3-phosphoshikimic acid + ADP + H+  (cytoplasm)
   Genes: ARO1 [YDR127W]

8. 3-phosphoshikimate 1-carboxyvinyltransferase
   3-phosphoshikimic acid + phosphoenolpyruvate -> 5-O-(1-carboxyvinyl)-3-phosphoshikimic acid + phosphate  (cytoplasm)
   Genes: ARO1 [YDR127W]

9. chorismate synthase
   5-O-(1-carboxyvinyl)-3-phosphoshikimic acid -> chorismate + phosphate  (cytoplasm)
   Genes: ARO2 [YGL148W]

10. anthranilate synthase
   chorismate + L-glutamine -> anthranilate + H+ + L-glutamate + pyruvate  (cytoplasm)
   Genes: TRP2 [YER090W] and TRP3 [YKL211C]

11. anthranilate phosphoribosyltransferase
   anthranilate + PRPP -> diphosphate + N-(5-phospho-beta-D-ribosyl)anthranilate  (cytoplasm)
   Genes: TRP4 [YDR354W]

12. phosphoribosylanthranilate isomerase
   N-(5-phospho-beta-D-ribosyl)anthranilate -> 1-(2-carboxyphenylamino)-1-deoxy-D-ribulose 5-phosphate  (cytoplasm)
   Genes: TRP1 [YDR007W]

13. indole-3-glycerol-phosphate synthase
   1-(2-carboxyphenylamino)-1-deoxy-D-ribulose 5-phosphate + H+ -> 1-C-(indol-3-yl)glycerol 3-phosphate + CO2 + H2O  (cytoplasm)
   Genes: TRP3 [YKL211C]

14. tryptophan synthase (indoleglycerol phosphate)
   1-C-(indol-3-yl)glycerol 3-phosphate + L-serine -> glyceraldehyde 3-phosphate + H2O + L-tryptophan  (cytoplasm)
   Genes: TRP5 [YGL026C]

15. tryptophan transaminase
   2-oxoglutarate + L-tryptophan -> indole-3-pyruvate + L-glutamate  (cytoplasm)
   Genes: ARO8 [YGL202W]

16. phenylalanine transaminase
   2-oxoglutarate + L-phenylalanine <-> keto-phenylpyruvate + L-glutamate  (cytoplasm)
   Genes: ARO8 [YGL202W]
   Note: MetaNetX ID curated (PR #220)

17. chorismate mutase
   chorismate -> prephenate  (cytoplasm)
   Genes: ARO7 [YPR060C]

18. prephenate dehydratase
   H+ + prephenate -> CO2 + H2O + keto-phenylpyruvate  (cytoplasm)
   Genes: PHA2 [YNL316C]
   Note: MetaNetX ID curated (PR #220)

Subsystem: Phenylalanine, tyrosine and tryptophan biosynthesis